Organism: Escherichia coli O113:H21
Category: Metabolite Pathway / Metabolic

Summary:
Phospholipids are membrane components in E. coli. The major phospholipids of E. coli are phosphatidylethanolamine, phosphatidylglycerol, and cardiolipin. All phospholipids contain sn-glycerol-3-phosphate esterified with fatty acids at the sn-1 and sn-2 positions. The reaction starts from a glycerone phosphate (dihydroxyacetone phosphate) produced in glycolysis. The glycerone phosphate is transformed into an sn-glycerol 3-phosphate (glycerol 3 phosphate) by NADPH-driven glycerol-3-phosphate dehydrogenase. sn-Glycerol 3-phosphate is transformed to a 1-acyl-sn-glycerol 3-phosphate (lysophosphatidic acid). This can be achieved by an sn-glycerol-3-phosphate acyltransferase that interacts either with a long-chain acyl-CoA or with an acyl-[acp]. The 1-acyl-sn-glycerol 3-phosphate is transformed into a 1,2-diacyl-sn-glycerol 3-phosphate (phosphatidic acid) through a 1-acylglycerol-3-phosphate O-acyltransferase. This compound is then converted into a CPD-diacylglycerol through a CTP phosphatidate cytididyltransferase. CPD-diacylglycerol can be transformed either into an L-1-phosphatidylserine or an L-1-phosphatidylglycerol-phosphate through a phosphatidylserine synthase or a phosphatidylglycerophosphate synthase, respectively. The L-1-phosphatidylserine transforms into L-1-phosphatidylethanolamine through a phosphatidylserine decarboxylase. On the other hand, L-1-phosphatidylglycerol-phosphate gets transformed into an L-1-phosphatidyl-glycerol through a phosphatidylglycerophosphatase. These 2 products combine to produce a cardiolipin and an ethanolamine. The L-1 phosphatidyl-glycerol can also interact with cardiolipin synthase resulting in a glycerol and a cardiolipin.

References:
PMID 8041620, PMID 9278503, PMID 16738553, PMID 10074094, PMID 6251087, PMID 6997313, PMID 1557036, PMID 2995358, PMID 2002065, PMID 9205837, PMID 3042771, PMID 7610040, PMID 3003065, PMID 8195097, PMID 9097040, PMID 2846511, PMID 8940025

Pathway: Phospholipid Biosynthesis CL(14:0/16:1(9Z)/14:0/18:1(9Z)) (SMP0613250)